One subsystem of KBase model GCF_000512205.2, a genome-scale metabolic model of Sphingomonas sanxanigenens DSM 19645 = NX02: 3 reactions and 1 gene.
The model file names no subsystems; reactions are grouped by the subsystem or pathway that their identifiers have in BiGG, VMH, KEGG or MetaCyc, so a group may be only a fragment of its pathway.

- 2 Geranylgeranyl diphosphate => PPi + H+ + Prephytoene diphosphate in the cytosol. Geranylgeranyl-diphosphate:geranylgeranyl-diphosphate geranylgeranyltransferase (EC 2.5.1.32, 2.5.1.99), encoded by NX02_RS00945.
- Prephytoene diphosphate => PPi + H+ + 15-cis-Phytoene in the cytosol. prephytoene diphosphate:geranylgeranyl-diphosphate geranylgeranyltransferase (EC 2.5.1.32), encoded by NX02_RS00945.
- Prephytoene diphosphate => PPi + H+ + Phytoene in the cytosol. prephytoene diphosphate:geranylgeranyl-diphosphate geranylgeranyltransferase (EC 2.5.1.32), encoded by NX02_RS00945.

Subsystem: Carotenoid biosynthesis